EMBL GEMs Vibrio fischeri ES114: Glycine, serine, alanine, and threonine metabolism
Organism: Vibrio fischeri ES114
3 reactions and 3 genes.
The model file names no subsystems; reactions are grouped by the subsystem or pathway that their identifiers have in BiGG, VMH, KEGG or MetaCyc, so a group may be only a fragment of its pathway.

- L-2-Amino-3-oxobutanoate + CoA => Acetyl-CoA + Glycine in the cytosol. Glycine C acetyltransferase  irreversible (EC 2.3.1.37), encoded by YP_206376.1.
- L-Allo-threonine => Acetaldehyde + Glycine in the cytosol. L-allo-Threonine Aldolase (EC 4.1.2.5), encoded by YP_204078.1 or YP_206455.1.
- L-Threonine => Acetaldehyde + Glycine in the cytosol. Threonine aldolase (EC 4.1.2.5), encoded by YP_204078.1 or YP_206455.1.

Genes: YP_206376.1, YP_204078.1, YP_206455.1